Model Exported from COBRA Toolbox (emilpaulitz/PCM): starch degradation
Organism: an organism or community that the file does not name
6 reactions and 10 genes.

1. amylase (bAMY1_h), EC 3.2.1.1, 3.2.1.2
   H2O, water + Starch, X+5 glucose units => Maltose + Starch, X+3 glucose units  (chloroplast)
   Genes: (At1g69830 and At2g32290) or (At1g69830 and At3g23920) or (At1g69830 and At4g00490) or (At1g69830 and At4g15210) or (At1g69830 and At4g17090) or (At1g69830 and At5g18670)

2. disproportionating enzyme (DPE12_h), EC 2.4.1.25
   Maltose + Starch, X+1 glucose units => Glucose + Starch, X+2 glucose units  (chloroplast)
   Genes: Lj1g3v1218940.1 or Lj1g3v1218940.2

3. disproportionating enzyme (DPE13_h), EC 2.4.1.25
   Maltose + Starch, X+2 glucose units => Glucose + Starch, X+3 glucose units  (chloroplast)
   Genes: Lj1g3v1218940.1 or Lj1g3v1218940.2

4. amylase (bAMY2_h), EC 3.2.1.1, 3.2.1.2
   H2O, water + Starch, X+3 glucose units => Maltose + Starch, X+1 glucose units  (chloroplast)
   Genes: (At1g69830 and At2g32290) or (At1g69830 and At3g23920) or (At1g69830 and At4g00490) or (At1g69830 and At4g15210) or (At1g69830 and At4g17090) or (At1g69830 and At5g18670)

5. disproportionating enzyme (DPE11_h), EC 2.4.1.25
   2 Starch, X+3 glucose units => Glucose + Starch, X+5 glucose units  (chloroplast)
   Genes: Lj1g3v1218940.1 or Lj1g3v1218940.2

6. (starch) phosphorylase (StP1_h), EC 3.2.1.1, 2.4.1.1
   Orthophosphate + Starch, X+2 glucose units => Glucose 1-phosphate + Starch, X+1 glucose units  (chloroplast)
   Genes: At1g69830 and At3g46970